AGORA2 Bacillus cereus Rock3 42: Pyrimidine synthesis
Organism: Bacillus cereus Rock3 42
21 reactions and 23 genes.

1. Carbamoyl-Phosphate Synthase (Glutamine-Hydrolysing) (CBPS), EC 6.3.5.5
   2 ATP + L-glutamine + H2O + Bicarbonate -> 2 ADP + Carbamoyl phosphate + L-glutamate + 2 H+ + phosphate  (cytosol)
   Genes: 526985.3.312_4.peg or 526985.3.313_1.peg
   Rhea 18636; KEGG R00575; MetaNetX MNXR96485

2. aspartate carbamoyltransferase (ASPCT), EC 2.1.3.2
   L-aspartate + Carbamoyl phosphate -> N-Carbamoyl-L-aspartate + H+ + phosphate  (cytosol)
   Genes: 526985.3.310_5.peg
   Rhea 20016; KEGG R01397; MetaNetX MNXR96080

3. Dihydroorotase (DHORTS), EC 3.5.2.3
   (S)-dihydroorotate + H2O <-> N-Carbamoyl-L-aspartate + H+  (cytosol)
   Genes: 526985.3.311_6.peg
   Rhea 24299; KEGG R01993; MetaNetX MNXR97428

4. CTP Synthase (Glutamine) (CTPS2), EC 6.3.4.2
   ATP + L-glutamine + H2O + UTP -> ADP + CTP + L-glutamate + 2 H+ + phosphate  (cytosol)
   Genes: 526985.3.1918_19.peg
   Rhea 26429; KEGG R00573; MetaNetX MNXR96945

5. Orotidine-5-phosphate pyrophosphate phosphoribosyltransferase (OROTPT), EC 2.4.2.10
   Orotate + 5-Phospho-alpha-D-ribose 1-diphosphate -> Orotidine 5-phosphate + Diphosphate  (cytosol)
   Genes: 526985.3.2370_13.peg or 526985.3.317_13.peg
   MetaNetX MNXR69599

6. Orotidine-5-Phosphate Decarboxylase (OMPDC), EC 4.1.1.23
   H+ + Orotidine 5-phosphate -> CO2 + UMP  (cytosol)
   Genes: 526985.3.316_14.peg
   Rhea 11599; KEGG R00965; MetaNetX MNXR102190

7. Uridine Kinase (ATP:Uridine) (URIK1), EC 2.7.1.213, 2.7.1.48
   ATP + Uridine -> ADP + H+ + UMP  (cytosol)
   Genes: BCERE0021_RS21255 or (BCERE0021_RS14525 or WP_000537085.1 or BCERE0021_RS14115 or WP_001080477.1 or WP_000363048.1 or WP_000106092.1)
   KEGG R00964; MetaNetX MNXR105162

8. cytidine kinase (dCTP:Cytidine) (URIK10), EC 2.7.1.48
   Cytidine + dCTP -> CMP + dCDP + H+  (cytosol)
   Genes: BCERE0021_RS21255
   MetaNetX MNXR73903

9. cytidine kinase (dUTP:Cytidine) (URIK11), EC 2.7.1.48
   Cytidine + dUTP -> CMP + dUDP + H+  (cytosol)
   Genes: BCERE0021_RS21255
   MetaNetX MNXR73904

10. cytidine kinase (dATP:Cytidine) (URIK12), EC 2.7.1.48
   Cytidine + dATP -> CMP + dADP + H+  (cytosol)
   Genes: BCERE0021_RS21255
   MetaNetX MNXR59265

11. cytidine kinase (dGTP:Cytidine) (URIK13), EC 2.7.1.48
   Cytidine + dGTP -> CMP + dGDP + H+  (cytosol)
   Genes: BCERE0021_RS21255
   MetaNetX MNXR73843

12. cytidine kinase (dTTP:Cytidine) (URIK14), EC 2.7.1.48
   Cytidine + dTTP -> CMP + dTDP + H+  (cytosol)
   Genes: BCERE0021_RS21255
   MetaNetX MNXR73844

13. uridine kinase (GTP:Uridine) (URIK2), EC 2.7.1.48
   GTP + Uridine -> GDP + H+ + UMP  (cytosol)
   Genes: BCERE0021_RS21255 or (WP_000363048.1 or WP_000106092.1 or WP_000537085.1 or WP_001080477.1 or BCERE0021_RS14115 or BCERE0021_RS14525)
   KEGG R00968; MetaNetX MNXR105163

14. uridine kinase (ITP:Uridine) (URIK3), EC 2.7.1.48
   ITP(3-) + Uridine -> H+ + IDP(3-) + UMP  (cytosol)
   Genes: BCERE0021_RS21255 or (WP_001080477.1 or BCERE0021_RS14115 or WP_000537085.1 or BCERE0021_RS14525 or WP_000106092.1 or WP_000363048.1)
   KEGG R00970; MetaNetX MNXR105164

15. uridine kinase (UTP:Uridine) (URIK4), EC 2.7.1.48
   Uridine + UTP -> H+ + UDP + UMP  (cytosol)
   Genes: BCERE0021_RS21255
   MetaNetX MNXR73712

16. uridine kinase (dCTP:Uridine) (URIK5), EC 2.7.1.48
   dCTP + Uridine -> dCDP + H+ + UMP  (cytosol)
   Genes: BCERE0021_RS21255
   MetaNetX MNXR73895

17. uridine kinase (dUTP:Uridine) (URIK6), EC 2.7.1.48
   dUTP + Uridine -> dUDP + H+ + UMP  (cytosol)
   Genes: BCERE0021_RS21255
   MetaNetX MNXR73896

18. uridine kinase (dATP:Uridine) (URIK7), EC 2.7.1.48
   dATP + Uridine -> dADP + H+ + UMP  (cytosol)
   Genes: BCERE0021_RS21255
   MetaNetX MNXR59266

19. uridine kinase (dGTP:Uridine) (URIK8), EC 2.7.1.48
   dGTP + Uridine -> dGDP + H+ + UMP  (cytosol)
   Genes: BCERE0021_RS21255
   MetaNetX MNXR73814

20. uridine kinase (dTTP:Uridine) (URIK9), EC 2.7.1.48
   dTTP + Uridine -> dTDP + H+ + UMP  (cytosol)
   Genes: BCERE0021_RS21255
   MetaNetX MNXR73845

21. yUMP synthetase (YUMPS), EC 4.2.1.70
   alpha-D-Ribose 5-phosphate + uracil <-> H2O + Pseudouridine 5-phosphate  (cytosol)
   Genes: ((BCERE0021_RS22215 or BCERE0021_RS02165 or BCERE0021_RS00675) and BCERE0021_RS18255) or (BCERE0021_RS18655 and unknown gene and (WP_000440556.1 or BCERE0021_RS07135) and unknown genes and BCERE0021_RS22985)
   MetaNetX MNXR70083

Genes: 526985.3.310_5.peg, 526985.3.312_4.peg, 526985.3.313_1.peg, 526985.3.1918_19.peg, 526985.3.311_6.peg, 526985.3.316_14.peg, 526985.3.2370_13.peg, 526985.3.317_13.peg, BCERE0021_RS21255, BCERE0021_RS14525, WP_000537085.1, BCERE0021_RS14115, WP_001080477.1, WP_000363048.1, WP_000106092.1, BCERE0021_RS22215, BCERE0021_RS02165, BCERE0021_RS00675, BCERE0021_RS18255, BCERE0021_RS18655, WP_000440556.1, BCERE0021_RS07135, BCERE0021_RS22985